One subsystem of iCN718 strain model 470.3362, a genome-scale metabolic model of Acinetobacter baumannii strain 470.3362: 6 reactions and 5 genes.

1. 8-amino-7-oxononanoate synthase, EC 2.3.1.47
   L-Alanine + H+ + Pimeloyl-CoA <-> 8-Amino-7-oxononanoate + CO2 + Coenzyme A  (cytosol)
   Genes: ABAYE3003

2. Adenosylmethionine-8-amino-7-oxononanoate transaminase, EC 2.6.1.62
   8-Amino-7-oxononanoate + S-Adenosyl-L-methionine <-> S-Adenosyl-4-methylthio-2-oxobutanoate + 7,8-Diaminononanoate  (cytosol)
   Genes: ABAYE3004

3. Dethiobiotin synthase, EC 6.3.3.3
   ATP C10H12N5O13P3 + CO2 + 7,8-Diaminononanoate -> ADP C10H12N5O10P2 + Dethiobiotin + 3 H+ + Phosphate  (cytosol)
   Genes: ABAYE3001

4. Biotin synthase, EC 2.8.1.6
   Dethiobiotin + 2 Sulfur -> Biotin + Hydrogen sulfide  (cytosol)
   Genes: ABAYE2129

5. Biotin acetyl CoA carboxylase ligase, EC 6.2.1.11, 6.3.4.10, 6.3.4.11
   ATP C10H12N5O13P3 + Biotin + H+ -> Biotinyl 5 AMP C20H27N7O9PS + Diphosphate  (cytosol)
   Genes: ABAYE3015

6. BACCL2
   Apo carboxylase + Biotinyl 5 AMP C20H27N7O9PS + Holo carboxylase -> AMP C10H12N5O7P  (cytosol)
   Genes: ABAYE3015

Subsystem: Biotin metabolism